De Novo Triacylglycerol Biosynthesis TG(i-22:0/i-21:0/10:0) (SMP0149360)

Organism: Mus musculus
Category: Metabolite Pathway / Metabolic

Summary:
A triglyceride (TG, triacylglycerol, TAG, or triacylglyceride) is an ester derived from glycerol and three fatty acids. Triglycerides are the main constituents of body fat in humans and other animals, as well as vegetable fat. They are also present in the blood to enable the bidirectional transference of adipose fat and blood glucose from the liver, and are a major component of human skin oils. (Wikipedia) De novo biosynthesis of triglycerides is also known as the phosphatidic acid pathway, and it is mainly associated with the liver and adipose tissue. All membrane-localized enzymes are coloured dark green in the image. First, dihydroxyacetone phosphate (or glycerone phosphate) from glycolysis is used by the cytosolic enzyme glycerol-3-phosphate dehydrogenase [NAD(+)] to synthesize sn-glycerol 3-phosphate. Second, the mitochondrial outer membrane enzyme glycerol-3-phosphate acyltransferase esterifies an acyl-group to the sn-1 position of sn-glycerol 3-phosphate to form 1-acyl-sn-glycerol 3-phosphate (lysophosphatidic acid or LPA). The next three steps are localized to the endoplasmic reticulum membrane. The enzyme 1-acyl-sn-glycerol-3-phosphate acyltransferase converts LPA into phosphatidic acid (1,2-diacyl-sn-glycerol 3-phosphate) by esterifying an acyl-group to the sn-2 position of the glycerol backbone. Next, magnesium-dependent phosphatidate phosphatase catalyzes the conversion of phosphatidic acid into diacylglycerol. Last, the enzyme diacylglycerol O-acyltransferase synthesizes triacylglycerol from diacylglycerol and a fatty acyl-CoA.

Reactions among these elements:
1. Dihydroxyacetone phosphate + NADH => Glycerol 3-phosphate + NAD; catalyst: Glycerol-3-phosphate dehydrogenase [NAD(+)], cytoplasmic (Gpd1)
2. Isodocosanoyl-CoA + Glycerol 3-phosphate => Coenzyme A + LysoPA(i-22:0/0:0); catalyst: Glycerol-3-phosphate acyltransferase (Gpam)
3. LysoPA(i-22:0/0:0) + Isoheneicosanoyl-CoA => Coenzyme A + PA(i-22:0/i-21:0); catalyst: 1-Acyl-sn-glycerol-3-phosphate acyltransferase
4. PA(i-22:0/i-21:0) + Water => DG(i-22:0/i-21:0/0:0) + Phosphate; catalyst: Phosphatidate phosphatase
5. DG(i-22:0/i-21:0/0:0) + Decanoyl-CoA => TG(i-22:0/i-21:0/10:0) + Coenzyme A; catalyst: Diacylglycerol O-acyltransferase

Proteins:
Glycerol-3-phosphate dehydrogenase [NAD(+)], cytoplasmic (Gpd1, P13707)

Metabolites:
Coenzyme A; Decanoyl-CoA; DG(i-22:0/i-21:0/0:0); Dihydroxyacetone phosphate; Glycerol 3-phosphate; Hydrogen Ion; Isodocosanoyl-CoA; Isoheneicosanoyl-CoA; LysoPA(i-22:0/0:0); NAD; NADH; PA(i-22:0/i-21:0); Phosphate; TG(i-22:0/i-21:0/10:0); Water

References:
PMID 3027100, PMID 3755721, PMID 3015943, PMID 1721057, PMID 16682971, PMID 16141072, PMID 9299423, PMID 14656967, PMID 15367102, PMID 11792863, PMID 11138012, PMID 9789033